A KEGG organism pathway
Organism: Kushneria konosiri (Prokaryotes > Bacteria > other Gammaproteobacteria > Kushneria)
Projected from a reference pathway through KEGG orthologs, so not all of it need apply to this organism.

## Reaction sequence 1
1. Pyruvate => (S)-2-Acetolactate. (S)-2-Acetolactate + CO2 <=> 2 Pyruvate (R00226, EC 2.2.1.6). Catalysed by acetolactate synthase I/II/III large subunit: B9G99_09665; acetolactate synthase I/III small subunit: B9G99_09670.
2. (S)-2-Acetolactate <=> 3-Hydroxy-3-methyl-2-oxobutanoic acid (R05071, EC 1.1.1.86). Catalysed by ketol-acid reductoisomerase: B9G99_09675.
3. 3-Hydroxy-3-methyl-2-oxobutanoic acid => (R)-2,3-Dihydroxy-3-methylbutanoate. (R)-2,3-Dihydroxy-3-methylbutanoate + NADP+ <=> 3-Hydroxy-3-methyl-2-oxobutanoic acid + NADPH + H+ (R04440, EC 1.1.1.86). Catalysed by ketol-acid reductoisomerase: B9G99_09675.
  Alternative to steps 2-3: (S)-2-Acetolactate => (R)-2,3-Dihydroxy-3-methylbutanoate. (R)-2,3-Dihydroxy-3-methylbutanoate + NADP+ <=> (S)-2-Acetolactate + NADPH + H+ (R04439, EC 1.1.1.86). Catalysed by ketol-acid reductoisomerase: B9G99_09675.
4. (R)-2,3-Dihydroxy-3-methylbutanoate => 3-Methyl-2-oxobutanoic acid. (R)-2,3-Dihydroxy-3-methylbutanoate <=> 3-Methyl-2-oxobutanoic acid + H2O (R04441, EC 4.2.1.9). Catalysed by dihydroxy-acid dehydratase: B9G99_08525.
5. 3-Methyl-2-oxobutanoic acid <=> L-Valine. L-Valine + 2-Oxoglutarate <=> 3-Methyl-2-oxobutanoic acid + L-Glutamate (R01214, EC 2.6.1.42). Catalysed by branched-chain amino acid aminotransferase: B9G99_09800.
6. New starting compound: 2-Oxobutanoate => (S)-2-Aceto-2-hydroxybutanoate. Pyruvate + 2-Oxobutanoate <=> (S)-2-Aceto-2-hydroxybutanoate + CO2 (R08648, EC 2.2.1.6). Catalysed by acetolactate synthase I/II/III large subunit: B9G99_09665; acetolactate synthase I/III small subunit: B9G99_09670.
7. (S)-2-Aceto-2-hydroxybutanoate <=> (R)-3-Hydroxy-3-methyl-2-oxopentanoate (R05069, EC 1.1.1.86). Catalysed by ketol-acid reductoisomerase: B9G99_09675.
8. (R)-3-Hydroxy-3-methyl-2-oxopentanoate => (R)-2,3-Dihydroxy-3-methylpentanoate. (R)-2,3-Dihydroxy-3-methylpentanoate + NADP+ <=> (R)-3-Hydroxy-3-methyl-2-oxopentanoate + NADPH + H+ (R05068, EC 1.1.1.86). Catalysed by ketol-acid reductoisomerase: B9G99_09675.
9. (R)-2,3-Dihydroxy-3-methylpentanoate => (S)-3-Methyl-2-oxopentanoic acid. (R)-2,3-Dihydroxy-3-methylpentanoate <=> (S)-3-Methyl-2-oxopentanoic acid + H2O (R05070, EC 4.2.1.9). Catalysed by dihydroxy-acid dehydratase: B9G99_08525.
10. (S)-3-Methyl-2-oxopentanoic acid <=> L-Isoleucine. L-Isoleucine + 2-Oxoglutarate <=> (S)-3-Methyl-2-oxopentanoic acid + L-Glutamate (R02199, EC 2.6.1.42). Catalysed by branched-chain amino acid aminotransferase: B9G99_09800.

## Reaction sequence 2 (genes listed for only part of it)
1. 5-Phospho-alpha-D-ribose 1-diphosphate => 1-(5-Phospho-D-ribosyl)-ATP. 1-(5-Phospho-D-ribosyl)-ATP + Diphosphate <=> ATP + 5-Phospho-alpha-D-ribose 1-diphosphate (R01071, EC 2.4.2.17). Catalysed by ATP phosphoribosyltransferase: B9G99_16285; ATP phosphoribosyltransferase regulatory subunit: B9G99_01065.
2. 1-(5-Phospho-D-ribosyl)-ATP => Phosphoribosyl-AMP. 1-(5-Phospho-D-ribosyl)-ATP + H2O <=> Phosphoribosyl-AMP + Diphosphate (R04035, EC 3.6.1.31). Catalysed by phosphoribosyl-ATP pyrophosphohydrolase: B9G99_02565.
3. Phosphoribosyl-AMP => 5-(5-Phospho-D-ribosylaminoformimino)-1-(5-phosphoribosyl)-imidazole-4-carboxamide. Phosphoribosyl-AMP + H2O <=> 5-(5-Phospho-D-ribosylaminoformimino)-1-(5-phosphoribosyl)-imidazole-4-carboxamide (R04037, EC 3.5.4.19). Catalysed by phosphoribosyl-AMP cyclohydrolase: B9G99_14720.
4. 5-(5-Phospho-D-ribosylaminoformimino)-1-(5-phosphoribosyl)-imidazole-4-carboxamide <=> N-(5'-Phospho-D-1'-ribulosylformimino)-5-amino-1-(5''-phospho-D-ribosyl)-4-imidazolecarboxamide (R04640, EC 5.3.1.16). Catalysed by phosphoribosylformimino-5-aminoimidazole carboxamide ribotide isomerase: B9G99_04115.
5. N-(5'-Phospho-D-1'-ribulosylformimino)-5-amino-1-(5''-phospho-D-ribosyl)-4-imidazolecarboxamide => D-erythro-1-(Imidazol-4-yl)glycerol 3-phosphate. N-(5'-Phospho-D-1'-ribulosylformimino)-5-amino-1-(5''-phospho-D-ribosyl)-4-imidazolecarboxamide + L-Glutamine <=> D-erythro-1-(Imidazol-4-yl)glycerol 3-phosphate + 1-(5'-Phosphoribosyl)-5-amino-4-imidazolecarboxamide + L-Glutamate (R04558, EC 4.3.2.10). Catalysed by imidazole glycerol-phosphate synthase subunit HisF: B9G99_04120; imidazole glycerol-phosphate synthase subunit HisH: B9G99_04110.
6. D-erythro-1-(Imidazol-4-yl)glycerol 3-phosphate => 3-(Imidazol-4-yl)-2-oxopropyl phosphate. D-erythro-1-(Imidazol-4-yl)glycerol 3-phosphate <=> 3-(Imidazol-4-yl)-2-oxopropyl phosphate + H2O (R03457, EC 4.2.1.19). Catalysed by imidazoleglycerol-phosphate dehydratase: B9G99_04105.
7. 3-(Imidazol-4-yl)-2-oxopropyl phosphate => L-Histidinol phosphate. L-Histidinol phosphate + 2-Oxoglutarate <=> 3-(Imidazol-4-yl)-2-oxopropyl phosphate + L-Glutamate (R03243, EC 2.6.1.9). Catalysed by histidinol-phosphate aminotransferase: B9G99_04170, B9G99_07315.
8. L-Histidinol phosphate => L-Histidinol. Reaction R03013. No gene is listed for this step.
9. L-Histidinol => L-Histidinal. L-Histidinol + NAD+ <=> L-Histidinal + NADH + H+ (R03012, EC 1.1.1.23). Catalysed by histidinol dehydrogenase: B9G99_16280.
10. L-Histidinal => L-Histidine. L-Histidinal + H2O + NAD+ <=> L-Histidine + NADH + H+ (R01163, EC 1.1.1.23). Catalysed by histidinol dehydrogenase: B9G99_16280.

## Reaction sequence 3
1. Chorismate => Anthranilate. Chorismate + Ammonia <=> Anthranilate + Pyruvate + H2O (R00985, EC 4.1.3.27). Catalysed by anthranilate synthase component I: B9G99_00340; anthranilate synthase component II: B9G99_00065. Alternatively: Chorismate + L-Glutamine <=> Anthranilate + Pyruvate + L-Glutamate (R00986, EC 4.1.3.27). Catalysed by anthranilate synthase component I: B9G99_00340; anthranilate synthase component II: B9G99_00065.
2. Anthranilate => N-(5-Phospho-D-ribosyl)anthranilate. N-(5-Phospho-D-ribosyl)anthranilate + Diphosphate <=> Anthranilate + 5-Phospho-alpha-D-ribose 1-diphosphate (R01073, EC 2.4.2.18). Catalysed by anthranilate phosphoribosyltransferase: B9G99_00060.
3. N-(5-Phospho-D-ribosyl)anthranilate <=> 1-(2-Carboxyphenylamino)-1-deoxy-D-ribulose 5-phosphate (R03509, EC 5.3.1.24). Catalysed by phosphoribosylanthranilate isomerase: B9G99_13360.
4. 1-(2-Carboxyphenylamino)-1-deoxy-D-ribulose 5-phosphate => Indoleglycerol phosphate. 1-(2-Carboxyphenylamino)-1-deoxy-D-ribulose 5-phosphate <=> Indoleglycerol phosphate + CO2 + H2O (R03508, EC 4.1.1.48). Catalysed by indole-3-glycerol phosphate synthase: trpC (B9G99_00055).
5. Indoleglycerol phosphate => L-Tryptophan. L-Serine + Indoleglycerol phosphate <=> L-Tryptophan + D-Glyceraldehyde 3-phosphate + H2O (R02722, EC 4.2.1.20). Catalysed by tryptophan synthase alpha chain: B9G99_05820; tryptophan synthase beta chain: B9G99_05825.

## Reaction sequence 4
1. Glycerone phosphate <=> D-Glyceraldehyde 3-phosphate. D-Glyceraldehyde 3-phosphate <=> Glycerone phosphate (R01015, EC 5.3.1.1). Catalysed by triosephosphate isomerase (TIM): B9G99_03900, B9G99_04385.
2. D-Glyceraldehyde 3-phosphate <=> 3-Phospho-D-glyceroyl phosphate. D-Glyceraldehyde 3-phosphate + Orthophosphate + NAD+ <=> 3-Phospho-D-glyceroyl phosphate + NADH + H+ (R01061, EC 1.2.1.12). Catalysed by glyceraldehyde 3-phosphate dehydrogenase (phosphorylating): B9G99_02105, B9G99_13835.
3. 3-Phospho-D-glyceroyl phosphate <=> 3-Phospho-D-glycerate. ATP + 3-Phospho-D-glycerate <=> ADP + 3-Phospho-D-glyceroyl phosphate (R01512, EC 2.7.2.3). Catalysed by phosphoglycerate kinase: B9G99_04400.
4. 3-Phospho-D-glycerate <=> 2-Phospho-D-glycerate. 2-Phospho-D-glycerate <=> 3-Phospho-D-glycerate (R01518, EC 5.4.2.12). Catalysed by 2,3-bisphosphoglycerate-independent phosphoglycerate mutase: B9G99_07025.
5. 2-Phospho-D-glycerate <=> Phosphoenolpyruvate. 2-Phospho-D-glycerate <=> Phosphoenolpyruvate + H2O (R00658, EC 4.2.1.11). Catalysed by enolase 1/2/3: B9G99_10925.
6. Phosphoenolpyruvate => Pyruvate. ATP + Pyruvate <=> ADP + Phosphoenolpyruvate (R00200, EC 2.7.1.40). Catalysed by pyruvate kinase: B9G99_13785.

## Reaction sequence 5
1. L-Aspartate => 4-Phospho-L-aspartate. ATP + L-Aspartate <=> ADP + 4-Phospho-L-aspartate (R00480, EC 2.7.2.4). Catalysed by aspartate kinase: B9G99_10960.
2. 4-Phospho-L-aspartate => L-Aspartate 4-semialdehyde. L-Aspartate 4-semialdehyde + Orthophosphate + NADP+ <=> 4-Phospho-L-aspartate + NADPH + H+ (R02291, EC 1.2.1.11). Catalysed by aspartate-semialdehyde dehydrogenase: B9G99_13345.
3. L-Aspartate 4-semialdehyde => L-Homoserine. L-Homoserine + NAD+ <=> L-Aspartate 4-semialdehyde + NADH + H+ (R01773, EC 1.1.1.3). Catalysed by homoserine dehydrogenase: B9G99_03020. Alternatively: L-Homoserine + NADP+ <=> L-Aspartate 4-semialdehyde + NADPH + H+ (R01775, EC 1.1.1.3). Catalysed by homoserine dehydrogenase: B9G99_03020.
4. L-Homoserine => O-Phospho-L-homoserine. ATP + L-Homoserine <=> ADP + O-Phospho-L-homoserine (R01771, EC 2.7.1.39). Catalysed by homoserine kinase type II: B9G99_08625.
5. O-Phospho-L-homoserine => L-Threonine. O-Phospho-L-homoserine + H2O <=> L-Threonine + Orthophosphate (R01466, EC 4.2.3.1). Catalysed by threonine synthase: B9G99_03015.

## Reaction sequence 6
1. D-Fructose 6-phosphate + D-Glyceraldehyde 3-phosphate <=> D-Erythrose 4-phosphate + D-Xylulose 5-phosphate (R01067, EC 2.2.1.1). Catalysed by transketolase: B9G99_04390.
2. D-Erythrose 4-phosphate + D-Fructose 6-phosphate <=> Sedoheptulose 7-phosphate + D-Glyceraldehyde 3-phosphate. Sedoheptulose 7-phosphate + D-Glyceraldehyde 3-phosphate <=> D-Erythrose 4-phosphate + D-Fructose 6-phosphate (R08575, EC 2.2.1.2). Catalysed by transaldolase: B9G99_03300.
3. Sedoheptulose 7-phosphate + D-Glyceraldehyde 3-phosphate <=> D-Ribose 5-phosphate + D-Xylulose 5-phosphate (R01641, EC 2.2.1.1). Catalysed by transketolase: B9G99_04390.
4. D-Xylulose 5-phosphate <=> D-Ribulose 5-phosphate. D-Ribulose 5-phosphate <=> D-Xylulose 5-phosphate (R01529, EC 5.1.3.1). Catalysed by ribulose-phosphate 3-epimerase: B9G99_00370.
5. D-Ribulose 5-phosphate <=> D-Ribose 5-phosphate. D-Ribose 5-phosphate <=> D-Ribulose 5-phosphate (R01056, EC 5.3.1.6). Catalysed by ribose 5-phosphate isomerase A: B9G99_06965; ribose 5-phosphate isomerase B: B9G99_04375.

## Reaction sequence 7
1. 3-Phospho-D-glycerate <=> 3-Phosphonooxypyruvate. 3-Phospho-D-glycerate + NAD+ <=> 3-Phosphonooxypyruvate + NADH + H+ (R01513, EC 1.1.1.95). Catalysed by D-3-phosphoglycerate dehydrogenase / 2-oxoglutarate reductase: B9G99_07140, B9G99_08755, B9G99_13575.
2. 3-Phosphonooxypyruvate <=> O-Phospho-L-serine. O-Phospho-L-serine + 2-Oxoglutarate <=> 3-Phosphonooxypyruvate + L-Glutamate (R04173, EC 2.6.1.52). Catalysed by phosphoserine aminotransferase: B9G99_16060.
3. O-Phospho-L-serine => L-Serine. O-Phospho-L-serine + H2O <=> L-Serine + Orthophosphate (R00582, EC 3.1.3.3). Catalysed by phosphoserine phosphatase: B9G99_01195.

## Reaction sequence 8
1. Oxaloacetate + Acetyl-CoA => Citrate. Citrate + CoA <=> Acetyl-CoA + H2O + Oxaloacetate (R00351, EC 2.3.3.1). Catalysed by citrate synthase: B9G99_12850.
2. Citrate => Isocitrate. Citrate <=> cis-Aconitate + H2O (R01325, EC 4.2.1.3). Catalysed by aconitate hydratase: B9G99_02780, B9G99_06885. Then: Isocitrate <=> cis-Aconitate + H2O (R01900, EC 4.2.1.3). Catalysed by aconitate hydratase: B9G99_02780, B9G99_06885. Alternatively: Citrate <=> Isocitrate (R01324, EC 4.2.1.3). Catalysed by aconitate hydratase: B9G99_02780, B9G99_06885.
3. Isocitrate => 2-Oxoglutarate. Isocitrate + NADP+ <=> Oxalosuccinate + NADPH + H+ (R01899, EC 1.1.1.42). Catalysed by isocitrate dehydrogenase: B9G99_00940, B9G99_04595. Then: Oxalosuccinate <=> 2-Oxoglutarate + CO2 (R00268, EC 1.1.1.42). Catalysed by isocitrate dehydrogenase: B9G99_00940, B9G99_04595. Alternatively: Isocitrate + NADP+ <=> 2-Oxoglutarate + CO2 + NADPH + H+ (R00267, EC 1.1.1.42). Catalysed by isocitrate dehydrogenase: B9G99_00940, B9G99_04595.

## Reaction sequence 9
1. L-Glutamate => L-Glutamyl 5-phosphate. ATP + L-Glutamate <=> ADP + L-Glutamyl 5-phosphate (R00239, EC 2.7.2.11). Catalysed by glutamate 5-kinase: B9G99_09550.
2. L-Glutamyl 5-phosphate => L-Glutamate 5-semialdehyde. L-Glutamate 5-semialdehyde + Orthophosphate + NADP+ <=> L-Glutamyl 5-phosphate + NADPH + H+ (R03313, EC 1.2.1.41). Catalysed by glutamate-5-semialdehyde dehydrogenase: B9G99_13700.
3. L-Glutamate 5-semialdehyde => (S)-1-Pyrroline-5-carboxylate. L-Glutamate 5-semialdehyde <=> (S)-1-Pyrroline-5-carboxylate + H2O (R03314). Non-enzymatic.
4. (S)-1-Pyrroline-5-carboxylate => L-Proline. L-Proline + NADP+ <=> (S)-1-Pyrroline-5-carboxylate + NADPH + H+ (R01251, EC 1.5.1.2). Catalysed by pyrroline-5-carboxylate reductase: B9G99_03785.

## Reaction sequence 10
1. Carbamoyl phosphate + L-Ornithine => L-Citrulline. Carbamoyl phosphate + L-Ornithine <=> Orthophosphate + L-Citrulline (R01398, EC 2.1.3.3). Catalysed by ornithine carbamoyltransferase: B9G99_10625.
2. L-Citrulline + L-Aspartate => N-(L-Arginino)succinate. ATP + L-Citrulline + L-Aspartate <=> AMP + Diphosphate + N-(L-Arginino)succinate (R01954, EC 6.3.4.5). Catalysed by argininosuccinate synthase: B9G99_10640.
3. N-(L-Arginino)succinate => L-Arginine + Fumarate. N-(L-Arginino)succinate <=> Fumarate + L-Arginine (R01086, EC 4.3.2.1). Catalysed by argininosuccinate lyase: B9G99_07515.

## Reaction sequence 11
1. L-Serine => O-Acetyl-L-serine. L-Serine + Acetyl-CoA <=> O-Acetyl-L-serine + CoA (R00586, EC 2.3.1.30). Catalysed by serine O-acetyltransferase: B9G99_13310, B9G99_15985.
2. O-Acetyl-L-serine + Hydrogen sulfide => L-Cysteine. O-Acetyl-L-serine + Hydrogen sulfide <=> L-Cysteine + Acetate (R00897, EC 2.5.1.47). Catalysed by cysteine synthase: B9G99_00630.

## Reaction sequence 12 (genes listed for only part of it)
1. L-Aspartate => 4-Phospho-L-aspartate. Reaction R00480 (B9G99_10960), as in step 1 of reaction sequence 5.
2. 4-Phospho-L-aspartate => L-Aspartate 4-semialdehyde. Reaction R02291 (B9G99_13345), as in step 2 of reaction sequence 5.
3. L-Aspartate 4-semialdehyde => (2S,4S)-4-Hydroxy-2,3,4,5-tetrahydrodipicolinate. L-Aspartate 4-semialdehyde + Pyruvate <=> (2S,4S)-4-Hydroxy-2,3,4,5-tetrahydrodipicolinate + H2O (R10147, EC 4.3.3.7). Catalysed by 4-hydroxy-tetrahydrodipicolinate synthase: B9G99_04740, B9G99_11530.
4. (2S,4S)-4-Hydroxy-2,3,4,5-tetrahydrodipicolinate => 2,3,4,5-Tetrahydrodipicolinate. 2,3,4,5-Tetrahydrodipicolinate + NAD+ + H2O <=> (2S,4S)-4-Hydroxy-2,3,4,5-tetrahydrodipicolinate + NADH + H+ (R04198, EC 1.17.1.8). Catalysed by 4-hydroxy-tetrahydrodipicolinate reductase: B9G99_03945. Alternatively: 2,3,4,5-Tetrahydrodipicolinate + NADP+ + H2O <=> (2S,4S)-4-Hydroxy-2,3,4,5-tetrahydrodipicolinate + NADPH + H+ (R04199, EC 1.17.1.8). Catalysed by 4-hydroxy-tetrahydrodipicolinate reductase: B9G99_03945.
5. 2,3,4,5-Tetrahydrodipicolinate => N-Succinyl-2-L-amino-6-oxoheptanedioate. Succinyl-CoA + 2,3,4,5-Tetrahydrodipicolinate + H2O <=> CoA + N-Succinyl-2-L-amino-6-oxoheptanedioate (R04365, EC 2.3.1.117). Catalysed by 2,3,4,5-tetrahydropyridine-2,6-dicarboxylate N-succinyltransferase: B9G99_02745.
6. N-Succinyl-2-L-amino-6-oxoheptanedioate => N-Succinyl-LL-2,6-diaminoheptanedioate. Reaction R04475. No gene is listed for this step.
7. N-Succinyl-LL-2,6-diaminoheptanedioate => LL-2,6-Diaminoheptanedioate. N-Succinyl-LL-2,6-diaminoheptanedioate + H2O <=> Succinate + LL-2,6-Diaminoheptanedioate (R02734, EC 3.5.1.18). Catalysed by succinyl-diaminopimelate desuccinylase: B9G99_02750.
8. LL-2,6-Diaminoheptanedioate <=> meso-2,6-Diaminoheptanedioate (R02735, EC 5.1.1.7). Catalysed by diaminopimelate epimerase: B9G99_07500.
9. meso-2,6-Diaminoheptanedioate => L-Lysine. meso-2,6-Diaminoheptanedioate <=> L-Lysine + CO2 (R00451, EC 4.1.1.20). Catalysed by diaminopimelate decarboxylase: B9G99_07505.

## Reaction sequence 13 (genes listed for only part of it)
1. L-Aspartate => 4-Phospho-L-aspartate. Reaction R00480 (B9G99_10960), as in step 1 of reaction sequence 5.
2. 4-Phospho-L-aspartate => L-Aspartate 4-semialdehyde. Reaction R02291 (B9G99_13345), as in step 2 of reaction sequence 5.
3. L-Aspartate 4-semialdehyde => L-Homoserine. Reaction R01773 (B9G99_03020), as in step 3 of reaction sequence 5. Alternatively: Reaction R01775 (B9G99_03020), as in step 3 of reaction sequence 5.
4. L-Homoserine => O-Succinyl-L-homoserine. Reaction R01777. No gene is listed for this step.
5. O-Succinyl-L-homoserine => L-Cystathionine. Reaction R03260. No gene is listed for this step.
6. From the product of step 3: L-Homoserine => O-Phospho-L-homoserine. Reaction R01771 (B9G99_08625), as in step 4 of reaction sequence 5.
7. O-Phospho-L-homoserine => L-Cystathionine. Reaction R13363. No gene is listed for this step.
8. L-Cystathionine => L-Homocysteine. L-Cystathionine + H2O <=> L-Homocysteine + Ammonia + Pyruvate (R01286, EC 4.4.1.13). Catalysed by cysteine-S-conjugate beta-lyase: B9G99_03145.
9. L-Homocysteine => L-Methionine. 5-Methyltetrahydrofolate + L-Homocysteine <=> Tetrahydrofolate + L-Methionine (R00946, EC 2.1.1.13). Catalysed by 5-methyltetrahydrofolate--homocysteine methyltransferase: B9G99_14685. Alternatively: 5-Methyltetrahydropteroyltri-L-glutamate + L-Homocysteine <=> Tetrahydropteroyltri-L-glutamate + L-Methionine (R04405, EC 2.1.1.14). Catalysed by 5-methyltetrahydropteroyltriglutamate--homocysteine methyltransferase: B9G99_06105.

## Reaction sequence 14 (genes listed for only part of it)
1. Phosphoenolpyruvate + D-Erythrose 4-phosphate => 2-Dehydro-3-deoxy-D-arabino-heptonate 7-phosphate. Phosphoenolpyruvate + D-Erythrose 4-phosphate + H2O <=> 2-Dehydro-3-deoxy-D-arabino-heptonate 7-phosphate + Orthophosphate (R01826, EC 2.5.1.54). Catalysed by 3-deoxy-7-phosphoheptulonate synthase: B9G99_02605, B9G99_14125.
2. 2-Dehydro-3-deoxy-D-arabino-heptonate 7-phosphate => 3-Dehydroquinate. 2-Dehydro-3-deoxy-D-arabino-heptonate 7-phosphate <=> 3-Dehydroquinate + Orthophosphate (R03083, EC 4.2.3.4). Catalysed by 3-dehydroquinate synthase: B9G99_02460.
3. 3-Dehydroquinate => 3-Dehydroshikimate. Reaction R03084. No gene is listed for this step.
4. 3-Dehydroshikimate => Shikimate. Shikimate + NADP+ <=> 3-Dehydroshikimate + NADPH + H+ (R02413, EC 1.1.1.25). Catalysed by shikimate dehydrogenase: B9G99_09925.
5. Shikimate => Shikimate 3-phosphate. ATP + Shikimate <=> ADP + Shikimate 3-phosphate (R02412, EC 2.7.1.71). Catalysed by shikimate kinase: B9G99_02465.
6. Shikimate 3-phosphate => 5-O-(1-Carboxyvinyl)-3-phosphoshikimate. Phosphoenolpyruvate + Shikimate 3-phosphate <=> Orthophosphate + 5-O-(1-Carboxyvinyl)-3-phosphoshikimate (R03460, EC 2.5.1.19). Catalysed by cyclohexadieny/prephenate dehydrogenase / 3-phosphoshikimate 1-carboxyvinyltransferase: B9G99_16050.
7. 5-O-(1-Carboxyvinyl)-3-phosphoshikimate => Chorismate. 5-O-(1-Carboxyvinyl)-3-phosphoshikimate <=> Chorismate + Orthophosphate (R01714, EC 4.2.3.5). Catalysed by chorismate synthase: B9G99_13305.

## Reaction sequence 15 (genes listed for only part of it)
1. L-Glutamate => N-Acetyl-L-glutamate. Acetyl-CoA + L-Glutamate <=> CoA + N-Acetyl-L-glutamate (R00259, EC 2.3.1.1). Catalysed by glutamate N-acetyltransferase / amino-acid N-acetyltransferase: B9G99_16120; amino-acid N-acetyltransferase: B9G99_11085.
2. N-Acetyl-L-glutamate => N-Acetyl-L-glutamate 5-phosphate. ATP + N-Acetyl-L-glutamate <=> ADP + N-Acetyl-L-glutamate 5-phosphate (R02649, EC 2.7.2.8). Catalysed by acetylglutamate kinase: B9G99_02860.
3. N-Acetyl-L-glutamate 5-phosphate => N-Acetyl-L-glutamate 5-semialdehyde. N-Acetyl-L-glutamate 5-semialdehyde + Orthophosphate + NADP+ <=> N-Acetyl-L-glutamate 5-phosphate + NADPH + H+ (R03443, EC 1.2.1.38). Catalysed by N-acetyl-gamma-glutamyl-phosphate reductase: B9G99_02350.
4. N-Acetyl-L-glutamate 5-semialdehyde => N-Acetylornithine. Reaction R02283. No gene is listed for this step.
5. N-Acetylornithine + Carbamoyl phosphate => N-Acetyl-L-citrulline. Reaction R07245. No gene is listed for this step.
6. N-Acetyl-L-citrulline => L-Citrulline. N-Acetyl-L-citrulline + H2O <=> Acetate + L-Citrulline (R09107, EC 3.5.1.16). Catalysed by acetylornithine deacetylase: B9G99_12555.
7. L-Citrulline + L-Aspartate => N-(L-Arginino)succinate. Reaction R01954 (B9G99_10640), as in step 2 of reaction sequence 10.
8. N-(L-Arginino)succinate => L-Arginine + Fumarate. Reaction R01086 (B9G99_07515), as in step 3 of reaction sequence 10.

## Reaction sequence 16 (genes listed for only part of it)
1. L-Glutamate => N-Acetyl-L-glutamate. Reaction R00259 (B9G99_16120, B9G99_11085), as in step 1 of reaction sequence 15.
2. N-Acetyl-L-glutamate => N-Acetyl-L-glutamate 5-phosphate. Reaction R02649 (B9G99_02860), as in step 2 of reaction sequence 15.
3. N-Acetyl-L-glutamate 5-phosphate => N-Acetyl-L-glutamate 5-semialdehyde. Reaction R03443 (B9G99_02350), as in step 3 of reaction sequence 15.
4. N-Acetyl-L-glutamate 5-semialdehyde => N-Acetylornithine. Reaction R02283. No gene is listed for this step.
5. N-Acetylornithine => L-Ornithine. N-Acetylornithine + H2O <=> Acetate + L-Ornithine (R00669, EC 3.5.1.16). Catalysed by acetylornithine deacetylase: B9G99_12555. Alternatively: N-Acetylornithine + L-Glutamate <=> L-Ornithine + N-Acetyl-L-glutamate (R02282, EC 2.3.1.35). Catalysed by glutamate N-acetyltransferase / amino-acid N-acetyltransferase: B9G99_16120.

## Reaction sequence 17 (genes listed for only part of it)
1. Pyruvate => (R)-2-Methylmalate. Reaction R07399. No gene is listed for this step.
2. (R)-2-Methylmalate => 2-Methylmaleate. (R)-2-Methylmalate <=> 2-Methylmaleate + H2O (R03896, EC 4.2.1.35). Catalysed by 3-isopropylmalate/(R)-2-methylmalate dehydratase large subunit: B9G99_13325; 3-isopropylmalate/(R)-2-methylmalate dehydratase small subunit: B9G99_13330.
3. 2-Methylmaleate => D-erythro-3-Methylmalate. 2-Methylmaleate + H2O <=> D-erythro-3-Methylmalate (R03898, EC 4.2.1.35). Catalysed by 3-isopropylmalate/(R)-2-methylmalate dehydratase large subunit: B9G99_13325; 3-isopropylmalate/(R)-2-methylmalate dehydratase small subunit: B9G99_13330.
4. D-erythro-3-Methylmalate => 2-Oxobutanoate. 2-Oxobutanoate + CO2 + NADH + H+ <=> D-erythro-3-Methylmalate + NAD+ (R00994, EC 1.1.1.85). Catalysed by 3-isopropylmalate dehydrogenase: B9G99_13335.

## Reaction sequence 18 (genes listed for only part of it)
1. Chorismate <=> Prephenate (R01715, EC 5.4.99.5). Catalysed by chorismate mutase / prephenate dehydratase: B9G99_16055.
2. Prephenate => L-Arogenate. Reaction R01731. No gene is listed for this step.
3. L-Arogenate => L-Tyrosine. L-Arogenate + NAD+ <=> L-Tyrosine + CO2 + NADH + H+ (R00732, EC 1.3.1.43). Catalysed by cyclohexadieny/prephenate dehydrogenase / 3-phosphoshikimate 1-carboxyvinyltransferase: B9G99_16050.

## Further reactions
  L-Threonine => 2-Oxobutanoate. L-Threonine <=> 2-Oxobutanoate + Ammonia (R00996, EC 4.3.1.19). Catalysed by threonine dehydratase: B9G99_02380, B9G99_06970.
  L-Methionine => S-Adenosyl-L-methionine. Orthophosphate + Diphosphate + S-Adenosyl-L-methionine <=> ATP + L-Methionine + H2O (R00177, EC 2.5.1.6). Catalysed by S-adenosylmethionine synthetase: B9G99_04305.
  L-Arginine => L-Ornithine + Urea. L-Arginine + H2O <=> L-Ornithine + Urea (R00551, EC 3.5.3.1). Catalysed by arginase: B9G99_05430.
  D-Fructose 6-phosphate <=> D-Fructose 1,6-bisphosphate. ATP + D-Fructose 6-phosphate <=> ADP + D-Fructose 1,6-bisphosphate (R00756, EC 2.7.1.11). Catalysed by ATP-dependent phosphofructokinase / diphosphate-dependent phosphofructokinase: B9G99_13680.
  D-Fructose 1,6-bisphosphate <=> D-Glyceraldehyde 3-phosphate. D-Fructose 1,6-bisphosphate <=> Glycerone phosphate + D-Glyceraldehyde 3-phosphate (R01068, EC 4.1.2.13). Catalysed by fructose-bisphosphate aldolase, class I: B9G99_04395.
  Prephenate => Phenylpyruvate. Prephenate <=> Phenylpyruvate + H2O + CO2 (R01373, EC 4.2.1.51, 4.2.1.91). Catalysed by cyclohexadienyl dehydratase: B9G99_07950; chorismate mutase / prephenate dehydratase: B9G99_16055.
  Phenylpyruvate => L-Phenylalanine. L-Phenylalanine + 2-Oxoglutarate <=> Phenylpyruvate + L-Glutamate (R00694, EC 2.6.1.1, 2.6.1.9). Catalysed by aspartate aminotransferase: B9G99_06645; aspartate aminotransferase: B9G99_13415; histidinol-phosphate aminotransferase: B9G99_04170, B9G99_07315.
  Prephenate => 3-(4-Hydroxyphenyl)pyruvate. Prephenate + NAD+ <=> 3-(4-Hydroxyphenyl)pyruvate + CO2 + NADH + H+ (R01728, EC 1.3.1.12). Catalysed by cyclohexadieny/prephenate dehydrogenase / 3-phosphoshikimate 1-carboxyvinyltransferase: B9G99_16050.
  3-(4-Hydroxyphenyl)pyruvate => L-Tyrosine. L-Tyrosine + 2-Oxoglutarate <=> 3-(4-Hydroxyphenyl)pyruvate + L-Glutamate (R00734, EC 2.6.1.1, 2.6.1.9). Catalysed by aspartate aminotransferase: B9G99_06645; aspartate aminotransferase: B9G99_13415; histidinol-phosphate aminotransferase: B9G99_04170, B9G99_07315.
  L-Arogenate => L-Phenylalanine. L-Arogenate <=> L-Phenylalanine + H2O + CO2 (R00691, EC 4.2.1.51, 4.2.1.91). Catalysed by cyclohexadienyl dehydratase: B9G99_07950; chorismate mutase / prephenate dehydratase: B9G99_16055.
  D-Ribose 5-phosphate => 5-Phospho-alpha-D-ribose 1-diphosphate. ATP + D-Ribose 5-phosphate <=> AMP + 5-Phospho-alpha-D-ribose 1-diphosphate (R01049, EC 2.7.6.1). Catalysed by ribose-phosphate pyrophosphokinase: B9G99_16560.
  L-Aspartate 4-semialdehyde => L-2,4-Diaminobutanoate. L-Glutamate + L-Aspartate 4-semialdehyde <=> 2-Oxoglutarate + L-2,4-Diaminobutanoate (R06977, EC 2.6.1.76). Catalysed by diaminobutyrate-2-oxoglutarate transaminase: B9G99_14745.
  3-Methyl-2-oxobutanoic acid => alpha-Isopropylmalate. alpha-Isopropylmalate + CoA <=> Acetyl-CoA + 3-Methyl-2-oxobutanoic acid + H2O (R01213, EC 2.3.3.13). Catalysed by 2-isopropylmalate synthase: B9G99_13145.
  alpha-Isopropylmalate => (2R,3S)-3-Isopropylmalate. (2R,3S)-3-Isopropylmalate <=> alpha-Isopropylmalate (R10170, EC 4.2.1.33). Catalysed by 3-isopropylmalate/(R)-2-methylmalate dehydratase large subunit: B9G99_13325; 3-isopropylmalate/(R)-2-methylmalate dehydratase small subunit: B9G99_13330.
  (2R,3S)-3-Isopropylmalate => 4-Methyl-2-oxopentanoate. (2R,3S)-3-Isopropylmalate + NAD+ <=> 4-Methyl-2-oxopentanoate + CO2 + NADH + H+ (R10052, EC 1.1.1.85). Catalysed by 3-isopropylmalate dehydrogenase: B9G99_13335.
  L-Aspartate <=> Oxaloacetate. L-Aspartate + 2-Oxoglutarate <=> Oxaloacetate + L-Glutamate (R00355, EC 2.6.1.1). Catalysed by aspartate aminotransferase: B9G99_06645; aspartate aminotransferase: B9G99_13415.
  L-Glutamate => L-Glutamine. ATP + L-Glutamate + Ammonia <=> ADP + Orthophosphate + L-Glutamine (R00253, EC 6.3.1.2). Catalysed by glutamine synthetase: B9G99_04770, B9G99_16465, B9G99_16490.
  L-Glutamine => L-Glutamate. 2 L-Glutamate + NADP+ <=> L-Glutamine + 2-Oxoglutarate + NADPH + H+ (R00114, EC 1.4.1.13). Catalysed by glutamate synthase (NADPH) large chain: B9G99_02450; glutamate synthase (NADPH) small chain: B9G99_02445.
  L-Threonine <=> Glycine. L-Threonine <=> Glycine + Acetaldehyde (R00751, EC 4.1.2.48). Catalysed by threonine aldolase: B9G99_11660.
  Glycine <=> L-Serine. 5,10-Methylenetetrahydrofolate + Glycine + H2O <=> Tetrahydrofolate + L-Serine (R00945, EC 2.1.2.1). Catalysed by glycine hydroxymethyltransferase: glyA (B9G99_01705), glyA (B9G99_06205), glyA (B9G99_08135).
  L-Serine => Pyruvate. L-Serine <=> Pyruvate + Ammonia (R00220, EC 4.3.1.17, 4.3.1.19). Catalysed by L-serine dehydratase: B9G99_12005; threonine dehydratase: B9G99_02380, B9G99_06970.
  2-Oxoglutarate <=> L-Glutamate. L-Alanine + 2-Oxoglutarate <=> Pyruvate + L-Glutamate (R00258, EC 2.6.1.2). Catalysed by alanine-synthesizing transaminase: B9G99_00815.
  (S)-1-Pyrroline-5-carboxylate => L-Proline. L-Proline + NAD+ <=> (S)-1-Pyrroline-5-carboxylate + NADH + H+ (R01248, EC 1.5.1.2). Catalysed by pyrroline-5-carboxylate reductase: B9G99_03785.
  O-Phospho-L-serine => L-Cysteine. O-Phospho-L-serine + Hydrogen sulfide <=> L-Cysteine + Orthophosphate (R07274, EC 2.5.1.47). Catalysed by cysteine synthase: B9G99_00630.
  O-Acetyl-L-serine => S-Sulfo-L-cysteine. O-Acetyl-L-serine + Thiosulfate <=> S-Sulfo-L-cysteine + Acetate (R03132, EC 2.5.1.144). Catalysed by S-sulfo-L-cysteine synthase (O-acetyl-L-serine-dependent): B9G99_14180.
  L-Histidinol => L-Histidine. L-Histidinol + 2 NAD+ + H2O <=> L-Histidine + 2 NADH + 2 H+ (R01158, EC 1.1.1.23). Catalysed by histidinol dehydrogenase: B9G99_16280.
  L-Leucine <=> 4-Methyl-2-oxopentanoate. L-Leucine + 2-Oxoglutarate <=> 4-Methyl-2-oxopentanoate + L-Glutamate (R01090, EC 2.6.1.42). Catalysed by branched-chain amino acid aminotransferase: B9G99_09800.

The pathway described above: Biosynthesis of amino acids - Kushneria konosiri
KEGG pathway kus01230
Class: Pathway map

## Modules complete in this genome
  Valine/isoleucine biosynthesis, pyruvate => valine / 2-oxobutanoate => isoleucine (M00019)
  Serine biosynthesis, glycerate-3P => serine (M00020)
  Cysteine biosynthesis, serine => cysteine (M00021)
  Tryptophan biosynthesis, chorismate => tryptophan (M00023)
  Histidine biosynthesis, PRPP => histidine (M00026)
  Ectoine biosynthesis, aspartate => ectoine (M00033)
  Citrate cycle, first carbon oxidation, oxaloacetate => 2-oxoglutarate (M00010)
  Glycolysis, core module involving three-carbon compounds (M00002)
  PRPP biosynthesis, ribose-5P => PRPP (M00005)
  Pentose phosphate pathway, non-oxidative phase, fructose-6P => ribose-5P (M00007)
  Proline biosynthesis, glutamate => proline (M00015)
  Threonine biosynthesis, aspartate => homoserine => threonine (M00018)
  Isoleucine biosynthesis, threonine => 2-oxobutanoate => isoleucine (M00570)
  Leucine biosynthesis, 2-oxoisovalerate => 2-oxoisocaproate (M00432)
  Arginine biosynthesis, ornithine => arginine (M00844)
